Methionine Metabolism in Saccharomyces cerevisiae S288C
Subsystem of Results_151006_Anaerobic_0.25_iMM904_NADcorrected_1127_FTHFLm_g_m_n_c (tlawrence3/Tasmanian-Devil), a genome-scale metabolic model of Saccharomyces cerevisiae S288C. It holds 10 reactions and 10 genes.
The model file names no subsystems; reactions are grouped by the subsystem or pathway that their identifiers have in BiGG, VMH, KEGG or MetaCyc, so a group may be only a fragment of its pathway.

1. Adenosylhomocysteinase, EC 3.3.1.1
   S Adenosyl L homocysteine -> Adenosine + L_Homocysteine  (cytosol)
   Genes: SAH1

2. Cystathionine beta synthase, EC 4.2.1.22
   L_Homocysteine + L_Serine -> L_Cystathionine  (cytosol)
   Genes: CYS4

3. Cystathionine g lyase, EC 4.4.1.1
   L_Cystathionine -> 2_Oxobutanoate + L_Cysteine  (cytosol)
   Genes: CYS3

4. O succinylhomoserine lyase  elimination   reversible, EC 2.5.1.48, 4.2.99.9, 4.3.1
   O Succinyl L homoserine <-> 2_Oxobutanoate + Succinate  (cytosol)
   Genes: YML082W

5. Metb1 (rev), EC 2.5.1.48
   O Acetyl L homoserine + L_Cysteine -> Acetate + L_Cystathionine  (cytosol)
   Genes: STR2

6. O-succinylhomoserine lyase (L-cysteine), EC 2.5.1.48
   L_Cysteine + O Succinyl L homoserine -> L_Cystathionine + Succinate  (cytosol)

7. Methionine synthase, EC 2.1.1.13
   5_Methyltetrahydrofolate + L_Homocysteine -> L_Methionine + 5 6 7 8 Tetrahydrofolate  (cytosol)
   Genes: MET6

8. Methionine adenosyltransferase, EC 2.5.1.6
   AMP + L_Methionine -> S Adenosyl L methionine  (cytosol)
   Genes: SAM2 or SAM1

9. Homoserine O trans acetylase, EC 2.3.1.31
   Acetyl_CoA + L_Homoserine <-> O Acetyl L homoserine + Coenzyme_A  (cytosol)
   Genes: MET2

10. O acetylhomoserine  thiol  lyase, EC 2.5.1.49
   O Acetyl L homoserine -> Acetate + L_Homocysteine  (cytosol)
   Genes: MET17

Genes: SAH1, MET17, CYS3, CYS4, MET2, SAM2, SAM1, STR2, MET6, YML082W